A KEGG organism pathway
Organism: Salmonella enterica subsp. enterica serovar Cubana (Prokaryotes > Bacteria > Enterobacteria > Salmonella)
Derived from the reference map by orthology, which does not show that the pathway is active here.

[Reaction sequence 1]
(1) 3,4-Dihydroxyphenylacetate => 2-Hydroxy-5-carboxymethylmuconate semialdehyde. 3,4-Dihydroxyphenylacetate + Oxygen <=> 2-Hydroxy-5-carboxymethylmuconate semialdehyde (R03303, EC 1.13.11.15). Catalysed by 3,4-dihydroxyphenylacetate 2,3-dioxygenase: CFSAN002050_11910.
(2) 2-Hydroxy-5-carboxymethylmuconate semialdehyde => 5-Carboxymethyl-2-hydroxymuconate. 2-Hydroxy-5-carboxymethylmuconate semialdehyde + NAD+ + H2O <=> 5-Carboxymethyl-2-hydroxymuconate + NADH + H+ (R04418, EC 1.2.1.60). Catalysed by 5-carboxymethyl-2-hydroxymuconic-semialdehyde dehydrogenase: CFSAN002050_11905.
(3) 5-Carboxymethyl-2-hydroxymuconate <=> 5-Carboxy-2-oxohept-3-enedioate (R04379, EC 5.3.3.10). Catalysed by 5-carboxymethyl-2-hydroxymuconate isomerase: CFSAN002050_11915.
(4) 5-Carboxy-2-oxohept-3-enedioate => 2-Hydroxyhepta-2,4-dienedioate. 5-Carboxy-2-oxohept-3-enedioate <=> 2-Hydroxyhepta-2,4-dienedioate + CO2 (R04380, EC 4.1.1.68). Catalysed by 5-oxopent-3-ene-1,2,5-tricarboxylate decarboxylase / 2-hydroxyhepta-2,4-diene-1,7-dioate isomerase: CFSAN002050_11900.
(5) 2-Hydroxyhepta-2,4-dienedioate => 2-Oxohept-3-enedioate. 2-Oxohept-3-enedioate <=> 2-Hydroxyhepta-2,4-dienedioate (R04134, EC 5.3.3.-). Catalysed by 5-oxopent-3-ene-1,2,5-tricarboxylate decarboxylase / 2-hydroxyhepta-2,4-diene-1,7-dioate isomerase: CFSAN002050_11900.

[Further reactions]
* Acetaldehyde => Acetyl-CoA. Acetaldehyde + CoA + NAD+ <=> Acetyl-CoA + NADH + H+ (R00228, EC 1.2.1.10). Catalysed by acetaldehyde dehydrogenase / alcohol dehydrogenase: CFSAN002050_10675, CFSAN002050_15210.
* Phenol => 4-Hydroxybenzoate. 4-Hydroxybenzoate <=> Phenol + CO2 (R01238, EC 4.1.1.61). Catalysed by vanillate/4-hydroxybenzoate decarboxylase subunit C: CFSAN002050_20925; flavin prenyltransferase: CFSAN002050_18710, CFSAN002050_20920; vanillate/4-hydroxybenzoate decarboxylase subunit D: CFSAN002050_20930.
* 4-Hydroxyphenylacetate => 3,4-Dihydroxyphenylacetate. 4-Hydroxyphenylacetate + Oxygen + NADH + H+ <=> 3,4-Dihydroxyphenylacetate + NAD+ + H2O (R02698, EC 1.14.14.9). Catalysed by 4-hydroxyphenylacetate 3-monooxygenase: CFSAN002050_11890; flavin reductase (NADH): hpaC (CFSAN002050_11885).
* 1-Hydroxymethylnaphthalene => 1-Naphthaldehyde. 1-Hydroxymethylnaphthalene + NAD+ <=> 1-Naphthaldehyde + NADH + H+ (R06917, EC 1.1.1.1). Catalysed by alcohol dehydrogenase: CFSAN002050_03100; S-(hydroxymethyl)glutathione dehydrogenase / alcohol dehydrogenase: CFSAN002050_14555; acetaldehyde dehydrogenase / alcohol dehydrogenase: CFSAN002050_10675, CFSAN002050_15210; alcohol dehydrogenase, propanol-preferring: adhP (CFSAN002050_14230).
* (2-Naphthyl)methanol => 2-Naphthaldehyde. (2-Naphthyl)methanol + NAD+ <=> 2-Naphthaldehyde + NADH + H+ (R06927, EC 1.1.1.1). Catalysed by alcohol dehydrogenase: CFSAN002050_03100; S-(hydroxymethyl)glutathione dehydrogenase / alcohol dehydrogenase: CFSAN002050_14555; acetaldehyde dehydrogenase / alcohol dehydrogenase: CFSAN002050_10675, CFSAN002050_15210; alcohol dehydrogenase, propanol-preferring: adhP.

The pathway described above: Degradation of aromatic compounds - Salmonella enterica subsp. enterica serovar Cubana
KEGG pathway seec01220
Class: Pathway map

[Modules complete in this genome]
* Homoprotocatechuate degradation, homoprotocatechuate => 2-oxohept-3-enedioate (M00533)
